A KEGG organism pathway
Organism: Streptomyces finlayi (Prokaryotes > Bacteria > Actinomycetota > Streptomyces) (part 1 of 8)
Derived from the reference map by orthology, which does not show that the pathway is active here.

Reaction sequence 1 (genes listed for only part of it)
1. Palmitoyl-CoA <=> trans-Hexadec-2-enoyl-CoA. Palmitoyl-CoA + FAD <=> trans-Hexadec-2-enoyl-CoA + FADH2 (R01279, EC 1.3.8.7, 1.3.8.8). Catalysed by acyl-CoA dehydrogenase: F0344_06140, F0344_29965; long-chain-acyl-CoA dehydrogenase: F0344_02855, F0344_23495, F0344_34425.
2. trans-Hexadec-2-enoyl-CoA <=> (S)-3-Hydroxyhexadecanoyl-CoA. (S)-3-Hydroxyhexadecanoyl-CoA <=> trans-Hexadec-2-enoyl-CoA + H2O (R04738, EC 4.2.1.17). Catalysed by enoyl-CoA hydratase: F0344_09545, F0344_11625; 3-hydroxyacyl-CoA dehydrogenase / enoyl-CoA hydratase / 3-hydroxybutyryl-CoA epimerase: F0344_02845.
3. (S)-3-Hydroxyhexadecanoyl-CoA <=> 3-Oxopalmitoyl-CoA. (S)-3-Hydroxyhexadecanoyl-CoA + NAD+ <=> 3-Oxopalmitoyl-CoA + NADH + H+ (R04737, EC 1.1.1.35). Catalysed by 3-hydroxyacyl-CoA dehydrogenase / enoyl-CoA hydratase / 3-hydroxybutyryl-CoA epimerase: F0344_02845.
4. 3-Oxopalmitoyl-CoA <=> Tetradecanoyl-CoA + Acetyl-CoA. Tetradecanoyl-CoA + Acetyl-CoA <=> CoA + 3-Oxopalmitoyl-CoA (R03991, EC 2.3.1.16). Catalysed by acetyl-CoA acyltransferase: F0344_26620, F0344_28320, F0344_05550, F0344_26840.
5. Tetradecanoyl-CoA <=> trans-Tetradec-2-enoyl-CoA. Tetradecanoyl-CoA + FAD <=> trans-Tetradec-2-enoyl-CoA + FADH2 (R03990, EC 1.3.8.7, 1.3.8.8). Catalysed by acyl-CoA dehydrogenase: F0344_06140, F0344_29965; long-chain-acyl-CoA dehydrogenase: F0344_02855, F0344_23495, F0344_34425.
6. trans-Tetradec-2-enoyl-CoA <=> (S)-3-Hydroxytetradecanoyl-CoA. (S)-3-Hydroxytetradecanoyl-CoA <=> trans-Tetradec-2-enoyl-CoA + H2O (R04740, EC 4.2.1.17). Catalysed by enoyl-CoA hydratase: F0344_09545, F0344_11625; 3-hydroxyacyl-CoA dehydrogenase / enoyl-CoA hydratase / 3-hydroxybutyryl-CoA epimerase: F0344_02845.
7. (S)-3-Hydroxytetradecanoyl-CoA <=> 3-Oxotetradecanoyl-CoA. (S)-3-Hydroxytetradecanoyl-CoA + NAD+ <=> 3-Oxotetradecanoyl-CoA + NADH (R04739, EC 1.1.1.35). Catalysed by 3-hydroxyacyl-CoA dehydrogenase / enoyl-CoA hydratase / 3-hydroxybutyryl-CoA epimerase: F0344_02845.
8. 3-Oxotetradecanoyl-CoA <=> Lauroyl-CoA + Acetyl-CoA. Lauroyl-CoA + Acetyl-CoA <=> CoA + 3-Oxotetradecanoyl-CoA (R03858, EC 2.3.1.16). Catalysed by acetyl-CoA acyltransferase: F0344_26620, F0344_28320, F0344_05550, F0344_26840.
9. Lauroyl-CoA <=> 2-trans-Dodecenoyl-CoA. Lauroyl-CoA + FAD <=> 2-trans-Dodecenoyl-CoA + FADH2 (R03857, EC 1.3.8.7, 1.3.8.8). Catalysed by acyl-CoA dehydrogenase: F0344_06140, F0344_29965; long-chain-acyl-CoA dehydrogenase: F0344_02855, F0344_23495, F0344_34425.
10. 2-trans-Dodecenoyl-CoA <=> (S)-3-Hydroxydodecanoyl-CoA. (S)-3-Hydroxydodecanoyl-CoA <=> 2-trans-Dodecenoyl-CoA + H2O (R04170, EC 4.2.1.17). Catalysed by enoyl-CoA hydratase: F0344_09545, F0344_11625; 3-hydroxyacyl-CoA dehydrogenase / enoyl-CoA hydratase / 3-hydroxybutyryl-CoA epimerase: F0344_02845.
11. (S)-3-Hydroxydodecanoyl-CoA <=> 3-Oxododecanoyl-CoA. (S)-3-Hydroxydodecanoyl-CoA + NAD+ <=> 3-Oxododecanoyl-CoA + NADH + H+ (R04741, EC 1.1.1.35). Catalysed by 3-hydroxyacyl-CoA dehydrogenase / enoyl-CoA hydratase / 3-hydroxybutyryl-CoA epimerase: F0344_02845.
12. 3-Oxododecanoyl-CoA <=> Decanoyl-CoA + Acetyl-CoA. Decanoyl-CoA + Acetyl-CoA <=> CoA + 3-Oxododecanoyl-CoA (R04742, EC 2.3.1.16). Catalysed by acetyl-CoA acyltransferase: F0344_26620, F0344_28320, F0344_05550, F0344_26840.
13. Decanoyl-CoA <=> trans-Dec-2-enoyl-CoA. Decanoyl-CoA + FAD <=> trans-Dec-2-enoyl-CoA + FADH2 (R04754, EC 1.3.8.7, 1.3.8.8). Catalysed by acyl-CoA dehydrogenase: F0344_06140, F0344_29965; long-chain-acyl-CoA dehydrogenase: F0344_02855, F0344_23495, F0344_34425.
14. trans-Dec-2-enoyl-CoA <=> (S)-Hydroxydecanoyl-CoA. (S)-Hydroxydecanoyl-CoA <=> trans-Dec-2-enoyl-CoA + H2O (R04744, EC 4.2.1.17). Catalysed by enoyl-CoA hydratase: F0344_09545, F0344_11625; 3-hydroxyacyl-CoA dehydrogenase / enoyl-CoA hydratase / 3-hydroxybutyryl-CoA epimerase: F0344_02845.
15. (S)-Hydroxydecanoyl-CoA <=> 3-Oxodecanoyl-CoA. Reaction R04743. No gene is listed for this step.
16. 3-Oxodecanoyl-CoA <=> Octanoyl-CoA + Acetyl-CoA. Octanoyl-CoA + Acetyl-CoA <=> CoA + 3-Oxodecanoyl-CoA (R03778, EC 2.3.1.16). Catalysed by acetyl-CoA acyltransferase: F0344_26620, F0344_28320, F0344_05550, F0344_26840.
17. Octanoyl-CoA <=> trans-Oct-2-enoyl-CoA. Octanoyl-CoA + FAD <=> trans-Oct-2-enoyl-CoA + FADH2 (R03777, EC 1.3.8.7, 1.3.8.8). Catalysed by acyl-CoA dehydrogenase: F0344_06140, F0344_29965; long-chain-acyl-CoA dehydrogenase: F0344_02855, F0344_23495, F0344_34425.
18. trans-Oct-2-enoyl-CoA <=> (S)-3-Hydroxyoctanoyl-CoA. (S)-3-Hydroxyoctanoyl-CoA <=> trans-Oct-2-enoyl-CoA + H2O (R04746, EC 4.2.1.17). Catalysed by enoyl-CoA hydratase: F0344_09545, F0344_11625; 3-hydroxyacyl-CoA dehydrogenase / enoyl-CoA hydratase / 3-hydroxybutyryl-CoA epimerase: F0344_02845.
19. (S)-3-Hydroxyoctanoyl-CoA <=> 3-Oxooctanoyl-CoA. (S)-3-Hydroxyoctanoyl-CoA + NAD+ <=> 3-Oxooctanoyl-CoA + NADH + H+ (R04745, EC 1.1.1.35). Catalysed by 3-hydroxyacyl-CoA dehydrogenase / enoyl-CoA hydratase / 3-hydroxybutyryl-CoA epimerase: F0344_02845.
20. 3-Oxooctanoyl-CoA <=> Hexanoyl-CoA + Acetyl-CoA. Hexanoyl-CoA + Acetyl-CoA <=> CoA + 3-Oxooctanoyl-CoA (R04747, EC 2.3.1.16). Catalysed by acetyl-CoA acyltransferase: F0344_26620, F0344_28320, F0344_05550, F0344_26840.
21. Hexanoyl-CoA <=> trans-Hex-2-enoyl-CoA. Hexanoyl-CoA + FAD <=> trans-Hex-2-enoyl-CoA + FADH2 (R04751, EC 1.3.8.7, 1.3.8.8). Catalysed by acyl-CoA dehydrogenase: F0344_06140, F0344_29965; long-chain-acyl-CoA dehydrogenase: F0344_02855, F0344_23495, F0344_34425.
22. trans-Hex-2-enoyl-CoA <=> (S)-Hydroxyhexanoyl-CoA. (S)-Hydroxyhexanoyl-CoA <=> trans-Hex-2-enoyl-CoA + H2O (R04749, EC 4.2.1.17). Catalysed by enoyl-CoA hydratase: F0344_09545, F0344_11625; 3-hydroxyacyl-CoA dehydrogenase / enoyl-CoA hydratase / 3-hydroxybutyryl-CoA epimerase: F0344_02845.
23. (S)-Hydroxyhexanoyl-CoA <=> 3-Oxohexanoyl-CoA. (S)-Hydroxyhexanoyl-CoA + NAD+ <=> 3-Oxohexanoyl-CoA + NADH + H+ (R04748, EC 1.1.1.35). Catalysed by 3-hydroxyacyl-CoA dehydrogenase / enoyl-CoA hydratase / 3-hydroxybutyryl-CoA epimerase: F0344_02845.
24. 3-Oxohexanoyl-CoA <=> Butanoyl-CoA + Acetyl-CoA. Acetyl-CoA + Butanoyl-CoA <=> CoA + 3-Oxohexanoyl-CoA (R01177, EC 2.3.1.16, 2.3.1.9). Catalysed by acetyl-CoA C-acetyltransferase: F0344_02850, F0344_04965, F0344_09815, F0344_20900, F0344_21955, F0344_26620, F0344_28320, F0344_33675; acetyl-CoA acyltransferase: F0344_26620, F0344_28320, F0344_05550, F0344_26840.
25. Butanoyl-CoA <=> Crotonoyl-CoA. Butanoyl-CoA + FAD <=> FADH2 + Crotonoyl-CoA (R01175, EC 1.3.8.7). Catalysed by acyl-CoA dehydrogenase: F0344_06140, F0344_29965.
26. Crotonoyl-CoA <=> (S)-3-Hydroxybutanoyl-CoA. (S)-3-Hydroxybutanoyl-CoA <=> Crotonoyl-CoA + H2O (R03026, EC 4.2.1.17). Catalysed by enoyl-CoA hydratase: F0344_09545, F0344_11625; 3-hydroxyacyl-CoA dehydrogenase / enoyl-CoA hydratase / 3-hydroxybutyryl-CoA epimerase: F0344_02845.
27. (S)-3-Hydroxybutanoyl-CoA <=> Acetoacetyl-CoA. (S)-3-Hydroxybutanoyl-CoA + NAD+ <=> Acetoacetyl-CoA + NADH + H+ (R01975, EC 1.1.1.35). Catalysed by 3-hydroxyacyl-CoA dehydrogenase / enoyl-CoA hydratase / 3-hydroxybutyryl-CoA epimerase: F0344_02845.
28. Acetoacetyl-CoA <=> Acetyl-CoA. 2 Acetyl-CoA <=> CoA + Acetoacetyl-CoA (R00238, EC 2.3.1.16, 2.3.1.9). Catalysed by acetyl-CoA C-acetyltransferase: F0344_02850, F0344_04965, F0344_09815, F0344_20900, F0344_21955, F0344_26620, F0344_28320, F0344_33675; acetyl-CoA acyltransferase: F0344_26620, F0344_28320, F0344_05550, F0344_26840.

Reaction sequence 2
1. Acetyl-CoA + Oxaloacetate <=> Citrate. Citrate + CoA <=> Acetyl-CoA + H2O + Oxaloacetate (R00351, EC 2.3.3.1). Catalysed by citrate synthase: F0344_14820, F0344_23660.
2. Citrate <=> Isocitrate. Citrate <=> cis-Aconitate + H2O (R01325, EC 4.2.1.3). Catalysed by aconitate hydratase: acnA (F0344_05645). Then: Isocitrate <=> cis-Aconitate + H2O (R01900, EC 4.2.1.3). Catalysed by aconitate hydratase: acnA. Alternatively: Citrate <=> Isocitrate (R01324, EC 4.2.1.3). Catalysed by aconitate hydratase: acnA.
3. Isocitrate <=> 2-Oxoglutarate. Isocitrate + NADP+ <=> Oxalosuccinate + NADPH + H+ (R01899, EC 1.1.1.42). Catalysed by isocitrate dehydrogenase: F0344_04025. Then: Oxalosuccinate <=> 2-Oxoglutarate + CO2 (R00268, EC 1.1.1.42). Catalysed by isocitrate dehydrogenase: F0344_04025. Alternatively: Isocitrate + NADP+ <=> 2-Oxoglutarate + CO2 + NADPH + H+ (R00267, EC 1.1.1.42). Catalysed by isocitrate dehydrogenase: F0344_04025.
4. 2-Oxoglutarate + Enzyme N6-(lipoyl)lysine => [Dihydrolipoyllysine-residue succinyltransferase] S-succinyldihydrolipoyllysine. 2-Oxoglutarate + Thiamin diphosphate <=> 3-Carboxy-1-hydroxypropyl-ThPP + CO2 (R00621, EC 1.2.4.2). Catalysed by multifunctional 2-oxoglutarate metabolism enzyme: F0344_10440. Then: 3-Carboxy-1-hydroxypropyl-ThPP + Enzyme N6-(lipoyl)lysine <=> [Dihydrolipoyllysine-residue succinyltransferase] S-succinyldihydrolipoyllysine + Thiamin diphosphate (R03316, EC 1.2.4.2). Catalysed by multifunctional 2-oxoglutarate metabolism enzyme: F0344_10440. Alternatively: 2-Oxoglutarate + Enzyme N6-(lipoyl)lysine <=> [Dihydrolipoyllysine-residue succinyltransferase] S-succinyldihydrolipoyllysine + CO2 (R01700, EC 1.2.4.2). Catalysed by multifunctional 2-oxoglutarate metabolism enzyme: F0344_10440.
5. [Dihydrolipoyllysine-residue succinyltransferase] S-succinyldihydrolipoyllysine => Succinyl-CoA + Enzyme N6-(dihydrolipoyl)lysine. Succinyl-CoA + Enzyme N6-(dihydrolipoyl)lysine <=> CoA + [Dihydrolipoyllysine-residue succinyltransferase] S-succinyldihydrolipoyllysine (R02570, EC 2.3.1.61). Catalysed by multifunctional 2-oxoglutarate metabolism enzyme: F0344_10440.
6. Enzyme N6-(dihydrolipoyl)lysine <=> Enzyme N6-(lipoyl)lysine. Enzyme N6-(dihydrolipoyl)lysine + NAD+ <=> Enzyme N6-(lipoyl)lysine + NADH + H+ (R07618, EC 1.8.1.4). Catalysed by dihydrolipoyl dehydrogenase: lpdA (F0344_27510), lpdA (F0344_33110).
Alternative to steps 4-5: 2-Oxoglutarate <=> Succinyl-CoA. 2 Reduced ferredoxin + Succinyl-CoA + CO2 + 2 H+ <=> 2 Oxidized ferredoxin + 2-Oxoglutarate + CoA (R01197, EC 1.2.7.11, 1.2.7.3). Catalysed by 2-oxoglutarate/2-oxoacid ferredoxin oxidoreductase subunit alpha: F0344_14230; 2-oxoglutarate/2-oxoacid ferredoxin oxidoreductase subunit beta: F0344_14235.
7. Succinyl-CoA <=> Succinate. ATP + Succinate + CoA <=> ADP + Orthophosphate + Succinyl-CoA (R00405, EC 6.2.1.5). Catalysed by succinyl-CoA synthetase alpha subunit: sucD (F0344_13380); succinyl-CoA synthetase beta subunit: sucC (F0344_13385).
8. Succinate <=> Fumarate. Quinone + Succinate <=> Hydroquinone + Fumarate (R02164, EC 1.3.5.1). Catalysed by succinate dehydrogenase flavoprotein subunit: sdhA (F0344_02085), F0344_11515, F0344_13210; succinate dehydrogenase iron-sulfur subunit: F0344_02080, F0344_11520, sdhB (F0344_13215); succinate dehydrogenase cytochrome b subunit: F0344_02090, sdhC (F0344_13200); succinate dehydrogenase membrane anchor subunit: F0344_13205.
9. Fumarate <=> (S)-Malate. (S)-Malate <=> Fumarate + H2O (R01082, EC 4.2.1.2). Catalysed by fumarate hydratase, class I: F0344_11815; fumarate hydratase, class II: F0344_11865.
10. (S)-Malate <=> Oxaloacetate. (S)-Malate + NAD+ <=> Oxaloacetate + NADH + H+ (R00342, EC 1.1.1.37). Catalysed by malate dehydrogenase: F0344_13325.

Reaction sequence 3
1. beta-D-Glucose 6-phosphate <=> D-Glucono-1,5-lactone 6-phosphate. beta-D-Glucose 6-phosphate + NADP+ <=> D-Glucono-1,5-lactone 6-phosphate + NADPH + H+ (R02736, EC 1.1.1.363, 1.1.1.49). Catalysed by glucose-6-phosphate 1-dehydrogenase: F0344_28735. Alternatively: beta-D-Glucose 6-phosphate + NAD+ <=> D-Glucono-1,5-lactone 6-phosphate + NADH + H+ (R10907, EC 1.1.1.363). Catalysed by glucose-6-phosphate 1-dehydrogenase: F0344_28735.
2. D-Glucono-1,5-lactone 6-phosphate <=> 6-Phospho-D-gluconate. D-Glucono-1,5-lactone 6-phosphate + H2O <=> 6-Phospho-D-gluconate (R02035, EC 3.1.1.31). Catalysed by 6-phosphogluconolactonase: pgl (F0344_28725).
3. 6-Phospho-D-gluconate <=> D-Ribulose 5-phosphate. 6-Phospho-D-gluconate + NADP+ <=> D-Ribulose 5-phosphate + CO2 + NADPH + H+ (R01528, EC 1.1.1.44). Catalysed by 6-phosphogluconate dehydrogenase: gndA (F0344_02285), gnd (F0344_17815). Alternatively: 6-Phospho-D-gluconate + NAD+ <=> D-Ribulose 5-phosphate + CO2 + NADH + H+ (R10221, EC 1.1.1.343). Catalysed by 6-phosphogluconate dehydrogenase: gndA, gnd.
4. D-Ribulose 5-phosphate <=> D-Xylulose 5-phosphate (R01529, EC 5.1.3.1). Catalysed by ribulose-phosphate 3-epimerase: rpe (F0344_31225).
5. From the product of step 3: D-Ribulose 5-phosphate <=> D-Ribose 5-phosphate. D-Ribose 5-phosphate <=> D-Ribulose 5-phosphate (R01056, EC 5.3.1.6). Catalysed by ribose 5-phosphate isomerase B: F0344_24820.
6. D-Ribose 5-phosphate + D-Xylulose 5-phosphate <=> Sedoheptulose 7-phosphate + D-Glyceraldehyde 3-phosphate. Sedoheptulose 7-phosphate + D-Glyceraldehyde 3-phosphate <=> D-Ribose 5-phosphate + D-Xylulose 5-phosphate (R01641, EC 2.2.1.1). Catalysed by transketolase: F0344_02555, F0344_28745.
7. Sedoheptulose 7-phosphate + D-Glyceraldehyde 3-phosphate <=> D-Erythrose 4-phosphate + D-Fructose 6-phosphate (R08575, EC 2.2.1.2). Catalysed by transaldolase: tal (F0344_28740).
8. D-Erythrose 4-phosphate + D-Xylulose 5-phosphate <=> D-Fructose 6-phosphate + D-Glyceraldehyde 3-phosphate. D-Fructose 6-phosphate + D-Glyceraldehyde 3-phosphate <=> D-Erythrose 4-phosphate + D-Xylulose 5-phosphate (R01067, EC 2.2.1.1). Catalysed by transketolase: F0344_02555, F0344_28745.
9. D-Fructose 6-phosphate <=> alpha-D-Glucose 6-phosphate. alpha-D-Glucose 6-phosphate <=> D-Fructose 6-phosphate (R13199, EC 5.3.1.9). Catalysed by glucose-6-phosphate isomerase: F0344_28705.
10. alpha-D-Glucose 6-phosphate <=> beta-D-Glucose 6-phosphate (R02739, EC 5.3.1.9). Catalysed by glucose-6-phosphate isomerase: F0344_28705.

Reaction sequence 4
1. Pyruvate <=> (S)-2-Acetolactate. (S)-2-Acetolactate + CO2 <=> 2 Pyruvate (R00226, EC 2.2.1.6). Catalysed by acetolactate synthase I/II/III large subunit: F0344_09260, F0344_23545; acetolactate synthase I/III small subunit: ilvN (F0344_09255).
2. (S)-2-Acetolactate <=> 3-Hydroxy-3-methyl-2-oxobutanoic acid (R05071, EC 1.1.1.86). Catalysed by ketol-acid reductoisomerase: ilvC (F0344_09250).
3. 3-Hydroxy-3-methyl-2-oxobutanoic acid => (R)-2,3-Dihydroxy-3-methylbutanoate. (R)-2,3-Dihydroxy-3-methylbutanoate + NADP+ <=> 3-Hydroxy-3-methyl-2-oxobutanoic acid + NADPH + H+ (R04440, EC 1.1.1.86). Catalysed by ketol-acid reductoisomerase: ilvC.
Alternative to steps 2-3: (S)-2-Acetolactate => (R)-2,3-Dihydroxy-3-methylbutanoate. (R)-2,3-Dihydroxy-3-methylbutanoate + NADP+ <=> (S)-2-Acetolactate + NADPH + H+ (R04439, EC 1.1.1.86). Catalysed by ketol-acid reductoisomerase: ilvC.
4. (R)-2,3-Dihydroxy-3-methylbutanoate <=> 3-Methyl-2-oxobutanoic acid. (R)-2,3-Dihydroxy-3-methylbutanoate <=> 3-Methyl-2-oxobutanoic acid + H2O (R04441, EC 4.2.1.9). Catalysed by dihydroxy-acid dehydratase: ilvD (F0344_20450).
5. 3-Methyl-2-oxobutanoic acid <=> L-Valine. L-Valine + 2-Oxoglutarate <=> 3-Methyl-2-oxobutanoic acid + L-Glutamate (R01214, EC 2.6.1.42). Catalysed by branched-chain amino acid aminotransferase: F0344_09195, F0344_30840.
6. New starting compound: 2-Oxobutanoate <=> (S)-2-Aceto-2-hydroxybutanoate. Pyruvate + 2-Oxobutanoate <=> (S)-2-Aceto-2-hydroxybutanoate + CO2 (R08648, EC 2.2.1.6). Catalysed by acetolactate synthase I/II/III large subunit: F0344_09260, F0344_23545; acetolactate synthase I/III small subunit: ilvN.
7. (S)-2-Aceto-2-hydroxybutanoate <=> (R)-3-Hydroxy-3-methyl-2-oxopentanoate (R05069, EC 1.1.1.86). Catalysed by ketol-acid reductoisomerase: ilvC.
8. (R)-3-Hydroxy-3-methyl-2-oxopentanoate => (R)-2,3-Dihydroxy-3-methylpentanoate. (R)-2,3-Dihydroxy-3-methylpentanoate + NADP+ <=> (R)-3-Hydroxy-3-methyl-2-oxopentanoate + NADPH + H+ (R05068, EC 1.1.1.86). Catalysed by ketol-acid reductoisomerase: ilvC.
9. (R)-2,3-Dihydroxy-3-methylpentanoate <=> (S)-3-Methyl-2-oxopentanoic acid. (R)-2,3-Dihydroxy-3-methylpentanoate <=> (S)-3-Methyl-2-oxopentanoic acid + H2O (R05070, EC 4.2.1.9). Catalysed by dihydroxy-acid dehydratase: ilvD.
10. (S)-3-Methyl-2-oxopentanoic acid <=> L-Isoleucine. L-Isoleucine + 2-Oxoglutarate <=> (S)-3-Methyl-2-oxopentanoic acid + L-Glutamate (R02199, EC 2.6.1.42). Catalysed by branched-chain amino acid aminotransferase: F0344_09195, F0344_30840.

Reaction sequence 5
1. 5-Phospho-alpha-D-ribose 1-diphosphate + L-Glutamine <=> 5-Phosphoribosylamine. 5-Phosphoribosylamine + Diphosphate + L-Glutamate <=> L-Glutamine + 5-Phospho-alpha-D-ribose 1-diphosphate + H2O (R01072, EC 2.4.2.14). Catalysed by amidophosphoribosyltransferase: F0344_16350.
2. 5-Phosphoribosylamine <=> 5'-Phosphoribosylglycinamide. ATP + 5-Phosphoribosylamine + Glycine <=> ADP + Orthophosphate + 5'-Phosphoribosylglycinamide (R04144, EC 6.3.4.13). Catalysed by phosphoribosylamine---glycine ligase: purD (F0344_16430).
3. 5'-Phosphoribosylglycinamide <=> 5'-Phosphoribosyl-N-formylglycinamide. 10-Formyltetrahydrofolate + 5'-Phosphoribosylglycinamide <=> Tetrahydrofolate + 5'-Phosphoribosyl-N-formylglycinamide (R04325, EC 2.1.2.2). Catalysed by phosphoribosylglycinamide formyltransferase 1: F0344_13360.
4. 5'-Phosphoribosyl-N-formylglycinamide <=> 2-(Formamido)-N1-(5'-phosphoribosyl)acetamidine. ATP + 5'-Phosphoribosyl-N-formylglycinamide + L-Glutamine + H2O <=> ADP + Orthophosphate + 2-(Formamido)-N1-(5'-phosphoribosyl)acetamidine + L-Glutamate (R04463, EC 6.3.5.3). Catalysed by phosphoribosylformylglycinamidine synthase subunit PurS: purS (F0344_16385); phosphoribosylformylglycinamidine synthase subunit PurQ / glutaminase: purQ (F0344_16380); phosphoribosylformylglycinamidine synthase subunit PurL: purL (F0344_16375).
5. 2-(Formamido)-N1-(5'-phosphoribosyl)acetamidine <=> Aminoimidazole ribotide. ATP + 2-(Formamido)-N1-(5'-phosphoribosyl)acetamidine <=> ADP + Orthophosphate + Aminoimidazole ribotide (R04208, EC 6.3.3.1). Catalysed by phosphoribosylformylglycinamidine cyclo-ligase: F0344_16345.
6. Aminoimidazole ribotide <=> 5-Carboxyamino-1-(5-phospho-D-ribosyl)imidazole. ATP + Aminoimidazole ribotide + HCO3- <=> ADP + Orthophosphate + 5-Carboxyamino-1-(5-phospho-D-ribosyl)imidazole (R07404, EC 6.3.4.18). Catalysed by 5-(carboxyamino)imidazole ribonucleotide synthase: F0344_22080.
7. 5-Carboxyamino-1-(5-phospho-D-ribosyl)imidazole <=> 1-(5-Phospho-D-ribosyl)-5-amino-4-imidazolecarboxylate (R07405, EC 5.4.99.18). Catalysed by 5-(carboxyamino)imidazole ribonucleotide mutase: purE (F0344_22085).
8. 1-(5-Phospho-D-ribosyl)-5-amino-4-imidazolecarboxylate <=> 1-(5'-Phosphoribosyl)-5-amino-4-(N-succinocarboxamide)-imidazole. ATP + 1-(5-Phospho-D-ribosyl)-5-amino-4-imidazolecarboxylate + L-Aspartate <=> ADP + Orthophosphate + 1-(5'-Phosphoribosyl)-5-amino-4-(N-succinocarboxamide)-imidazole (R04591, EC 6.3.2.6). Catalysed by phosphoribosylaminoimidazole-succinocarboxamide synthase: F0344_16415.
9. 1-(5'-Phosphoribosyl)-5-amino-4-(N-succinocarboxamide)-imidazole <=> 1-(5'-Phosphoribosyl)-5-amino-4-imidazolecarboxamide. 1-(5'-Phosphoribosyl)-5-amino-4-(N-succinocarboxamide)-imidazole <=> Fumarate + 1-(5'-Phosphoribosyl)-5-amino-4-imidazolecarboxamide (R04559, EC 4.3.2.2). Catalysed by adenylosuccinate lyase: F0344_31985.
10. 1-(5'-Phosphoribosyl)-5-amino-4-imidazolecarboxamide <=> 1-(5'-Phosphoribosyl)-5-formamido-4-imidazolecarboxamide. 10-Formyltetrahydrofolate + 1-(5'-Phosphoribosyl)-5-amino-4-imidazolecarboxamide <=> Tetrahydrofolate + 1-(5'-Phosphoribosyl)-5-formamido-4-imidazolecarboxamide (R04560, EC 2.1.2.3). Catalysed by phosphoribosylaminoimidazolecarboxamide formyltransferase / IMP cyclohydrolase: purH (F0344_13355).
11. 1-(5'-Phosphoribosyl)-5-formamido-4-imidazolecarboxamide <=> IMP. IMP + H2O <=> 1-(5'-Phosphoribosyl)-5-formamido-4-imidazolecarboxamide (R01127, EC 3.5.4.10). Catalysed by phosphoribosylaminoimidazolecarboxamide formyltransferase / IMP cyclohydrolase: purH.

Reaction sequence 6
1. alpha-D-Glucose <=> alpha-D-Glucose 6-phosphate. ATP + alpha-D-Glucose <=> ADP + alpha-D-Glucose 6-phosphate (R01786, EC 2.7.1.2). Catalysed by glucokinase: F0344_04290, F0344_15375, F0344_27735, F0344_32660. Alternatively: Polyphosphate + alpha-D-Glucose <=> Polyphosphate + alpha-D-Glucose 6-phosphate (R02189, EC 2.7.1.63). Catalysed by polyphosphate glucokinase: F0344_11760.
2. alpha-D-Glucose 6-phosphate <=> D-Fructose 6-phosphate. Reaction R13199 (F0344_28705), as in step 9 of reaction sequence 3.
3. D-Fructose 6-phosphate <=> D-Fructose 1,6-bisphosphate. ATP + D-Fructose 6-phosphate <=> ADP + D-Fructose 1,6-bisphosphate (R00756, EC 2.7.1.11). Catalysed by 6-phosphofructokinase 2: F0344_33420; ATP-dependent phosphofructokinase / diphosphate-dependent phosphofructokinase: F0344_09680, F0344_32150.
4. D-Fructose 1,6-bisphosphate <=> Glycerone phosphate + D-Glyceraldehyde 3-phosphate (R01068, EC 4.1.2.13). Catalysed by fructose-bisphosphate aldolase, class II: F0344_02385, fbaA (F0344_18925).
5. Glycerone phosphate <=> D-Glyceraldehyde 3-phosphate. D-Glyceraldehyde 3-phosphate <=> Glycerone phosphate (R01015, EC 5.3.1.1). Catalysed by triosephosphate isomerase (TIM): F0344_28690.
6. D-Glyceraldehyde 3-phosphate <=> 3-Phospho-D-glyceroyl phosphate. D-Glyceraldehyde 3-phosphate + Orthophosphate + NAD+ <=> 3-Phospho-D-glyceroyl phosphate + NADH + H+ (R01061, EC 1.2.1.12). Catalysed by glyceraldehyde 3-phosphate dehydrogenase (phosphorylating): F0344_02545, gap (F0344_28680), gap (F0344_30635).
7. 3-Phospho-D-glyceroyl phosphate <=> 3-Phospho-D-glycerate. ATP + 3-Phospho-D-glycerate <=> ADP + 3-Phospho-D-glyceroyl phosphate (R01512, EC 2.7.2.3). Catalysed by phosphoglycerate kinase: pgk (F0344_28685).
8. 3-Phospho-D-glycerate <=> 2-Phospho-D-glycerate. 2-Phospho-D-glycerate <=> 3-Phospho-D-glycerate (R01518, EC 5.4.2.11). Catalysed by 2,3-bisphosphoglycerate-dependent phosphoglycerate mutase: F0344_15685; 2,3-bisphosphoglycerate-dependent phosphoglycerate mutase: F0344_16515.
9. 2-Phospho-D-glycerate <=> Phosphoenolpyruvate. 2-Phospho-D-glycerate <=> Phosphoenolpyruvate + H2O (R00658, EC 4.2.1.11). Catalysed by enolase 1/2/3: F0344_21880.
10. Phosphoenolpyruvate <=> Pyruvate. ATP + Pyruvate <=> ADP + Phosphoenolpyruvate (R00200, EC 2.7.1.40). Catalysed by pyruvate kinase: pyk (F0344_09695), pyk (F0344_28410).

Reaction sequence 7
1. L-Glutamate <=> L-Glutamyl-tRNA(Glu). tRNA(Glu) + L-Glutamate + ATP <=> L-Glutamyl-tRNA(Glu) + Diphosphate + AMP (R05578, EC 6.1.1.17). Catalysed by glutamyl-tRNA synthetase: F0344_09045.
2. L-Glutamyl-tRNA(Glu) <=> (S)-4-Amino-5-oxopentanoate. L-Glutamyl-tRNA(Glu) + NADPH + H+ <=> (S)-4-Amino-5-oxopentanoate + tRNA(Glu) + NADP+ (R04109, EC 1.2.1.70). Catalysed by glutamyl-tRNA reductase: F0344_20580.
3. (S)-4-Amino-5-oxopentanoate <=> 5-Aminolevulinate. 5-Aminolevulinate <=> (S)-4-Amino-5-oxopentanoate (R02272, EC 5.4.3.8). Catalysed by glutamate-1-semialdehyde 2,1-aminomutase: hemL (F0344_20740).
4. 5-Aminolevulinate <=> Porphobilinogen. 2 5-Aminolevulinate <=> Porphobilinogen + 2 H2O (R00036, EC 4.2.1.24). Catalysed by porphobilinogen synthase: hemB (F0344_20595).
5. Porphobilinogen <=> Hydroxymethylbilane. 4 Porphobilinogen + H2O <=> Hydroxymethylbilane + 4 Ammonia (R00084, EC 2.5.1.61). Catalysed by hydroxymethylbilane synthase: hemC (F0344_20585), hemC (F0344_23750).
6. Hydroxymethylbilane <=> Uroporphyrinogen III. Hydroxymethylbilane <=> Uroporphyrinogen III + H2O (R03165, EC 4.2.1.75). Catalysed by uroporphyrinogen-III synthase: F0344_22615; uroporphyrinogen III methyltransferase / synthase: F0344_20590.
7. Uroporphyrinogen III <=> Coproporphyrinogen III. Uroporphyrinogen III <=> Coproporphyrinogen III + 4 CO2 (R03197, EC 4.1.1.37). Catalysed by uroporphyrinogen decarboxylase: hemE (F0344_05530).
8. Coproporphyrinogen III <=> Protoporphyrinogen IX. Coproporphyrinogen III + 2 S-Adenosyl-L-methionine <=> Protoporphyrinogen IX + 2 CO2 + 2 L-Methionine + 2 5'-Deoxyadenosine (R06895, EC 1.3.98.3). Catalysed by oxygen-independent coproporphyrinogen III oxidase: F0344_02640.
9. Protoporphyrinogen IX <=> Protoporphyrin. Protoporphyrinogen IX + 3 Oxygen <=> Protoporphyrin + 3 Hydrogen peroxide (R03222, EC 1.3.3.4). Catalysed by protoporphyrinogen/coproporphyrinogen III oxidase: hemG (F0344_05510). Alternatively: Protoporphyrinogen IX + 3 Quinone <=> Protoporphyrin + 3 Hydroquinone (R09489, EC 1.3.5.3). Catalysed by menaquinone-dependent protoporphyrinogen oxidase: F0344_00860, F0344_00875.
10. Protoporphyrin <=> Heme. Protoporphyrin + Fe2+ <=> Heme + 2 H+ (R00310, EC 4.98.1.1). Catalysed by protoporphyrin/coproporphyrin ferrochelatase: F0344_06885.

Reaction sequence 8
1. 5-Phospho-alpha-D-ribose 1-diphosphate <=> 1-(5-Phospho-D-ribosyl)-ATP. 1-(5-Phospho-D-ribosyl)-ATP + Diphosphate <=> ATP + 5-Phospho-alpha-D-ribose 1-diphosphate (R01071, EC 2.4.2.17). Catalysed by ATP phosphoribosyltransferase: F0344_31315.
2. 1-(5-Phospho-D-ribosyl)-ATP <=> Phosphoribosyl-AMP. 1-(5-Phospho-D-ribosyl)-ATP + H2O <=> Phosphoribosyl-AMP + Diphosphate (R04035, EC 3.6.1.31). Catalysed by phosphoribosyl-ATP pyrophosphohydrolase: F0344_31310.
3. Phosphoribosyl-AMP <=> 5-(5-Phospho-D-ribosylaminoformimino)-1-(5-phosphoribosyl)-imidazole-4-carboxamide. Phosphoribosyl-AMP + H2O <=> 5-(5-Phospho-D-ribosylaminoformimino)-1-(5-phosphoribosyl)-imidazole-4-carboxamide (R04037, EC 3.5.4.19). Catalysed by phosphoribosyl-AMP cyclohydrolase: hisI (F0344_28175).
4. 5-(5-Phospho-D-ribosylaminoformimino)-1-(5-phosphoribosyl)-imidazole-4-carboxamide <=> N-(5'-Phospho-D-1'-ribulosylformimino)-5-amino-1-(5''-phospho-D-ribosyl)-4-imidazolecarboxamide (R04640, EC 5.3.1.16). Catalysed by phosphoribosyl isomerase A: priA (F0344_28135).
5. N-(5'-Phospho-D-1'-ribulosylformimino)-5-amino-1-(5''-phospho-D-ribosyl)-4-imidazolecarboxamide <=> D-erythro-1-(Imidazol-4-yl)glycerol 3-phosphate. N-(5'-Phospho-D-1'-ribulosylformimino)-5-amino-1-(5''-phospho-D-ribosyl)-4-imidazolecarboxamide + L-Glutamine <=> D-erythro-1-(Imidazol-4-yl)glycerol 3-phosphate + 1-(5'-Phosphoribosyl)-5-amino-4-imidazolecarboxamide + L-Glutamate (R04558, EC 4.3.2.10). Catalysed by imidazole glycerol-phosphate synthase subunit HisF: hisF (F0344_28145); imidazole glycerol-phosphate synthase subunit HisH: hisH (F0344_28130).
6. D-erythro-1-(Imidazol-4-yl)glycerol 3-phosphate <=> 3-(Imidazol-4-yl)-2-oxopropyl phosphate. D-erythro-1-(Imidazol-4-yl)glycerol 3-phosphate <=> 3-(Imidazol-4-yl)-2-oxopropyl phosphate + H2O (R03457, EC 4.2.1.19). Catalysed by imidazoleglycerol-phosphate dehydratase: hisB (F0344_28125).
7. 3-(Imidazol-4-yl)-2-oxopropyl phosphate <=> L-Histidinol phosphate. L-Histidinol phosphate + 2-Oxoglutarate <=> 3-(Imidazol-4-yl)-2-oxopropyl phosphate + L-Glutamate (R03243, EC 2.6.1.9). Catalysed by histidinol-phosphate aminotransferase: hisC (F0344_17540), F0344_28120, F0344_29070.
8. L-Histidinol phosphate <=> L-Histidinol. L-Histidinol phosphate + H2O <=> L-Histidinol + Orthophosphate (R03013, EC 3.1.3.15). Catalysed by histidinol-phosphatase: hisN (F0344_10910).
9. L-Histidinol <=> L-Histidinal. L-Histidinol + NAD+ <=> L-Histidinal + NADH + H+ (R03012, EC 1.1.1.23). Catalysed by histidinol dehydrogenase: hisD (F0344_28115).
10. L-Histidinal <=> L-Histidine. L-Histidinal + H2O + NAD+ <=> L-Histidine + NADH + H+ (R01163, EC 1.1.1.23). Catalysed by histidinol dehydrogenase: hisD.

Reaction sequence 9
1. L-Aspartate <=> 4-Phospho-L-aspartate. ATP + L-Aspartate <=> ADP + 4-Phospho-L-aspartate (R00480, EC 2.7.2.4). Catalysed by aspartate kinase: F0344_19105.
2. 4-Phospho-L-aspartate <=> L-Aspartate 4-semialdehyde. L-Aspartate 4-semialdehyde + Orthophosphate + NADP+ <=> 4-Phospho-L-aspartate + NADPH + H+ (R02291, EC 1.2.1.11). Catalysed by aspartate-semialdehyde dehydrogenase: F0344_19110, F0344_24755.
3. L-Aspartate 4-semialdehyde <=> (2S,4S)-4-Hydroxy-2,3,4,5-tetrahydrodipicolinate. L-Aspartate 4-semialdehyde + Pyruvate <=> (2S,4S)-4-Hydroxy-2,3,4,5-tetrahydrodipicolinate + H2O (R10147, EC 4.3.3.7). Catalysed by 4-hydroxy-tetrahydrodipicolinate synthase: dapA (F0344_08270), F0344_28895.
4. (2S,4S)-4-Hydroxy-2,3,4,5-tetrahydrodipicolinate <=> 2,3,4,5-Tetrahydrodipicolinate. 2,3,4,5-Tetrahydrodipicolinate + NAD+ + H2O <=> (2S,4S)-4-Hydroxy-2,3,4,5-tetrahydrodipicolinate + NADH + H+ (R04198, EC 1.17.1.8). Catalysed by 4-hydroxy-tetrahydrodipicolinate reductase: F0344_08295. Alternatively: 2,3,4,5-Tetrahydrodipicolinate + NADP+ + H2O <=> (2S,4S)-4-Hydroxy-2,3,4,5-tetrahydrodipicolinate + NADPH + H+ (R04199, EC 1.17.1.8). Catalysed by 4-hydroxy-tetrahydrodipicolinate reductase: F0344_08295.
5. 2,3,4,5-Tetrahydrodipicolinate <=> N-Succinyl-2-L-amino-6-oxoheptanedioate. Succinyl-CoA + 2,3,4,5-Tetrahydrodipicolinate + H2O <=> CoA + N-Succinyl-2-L-amino-6-oxoheptanedioate (R04365, EC 2.3.1.117). Catalysed by 2,3,4,5-tetrahydropyridine-2,6-dicarboxylate N-succinyltransferase: dapD (F0344_28830).
6. N-Succinyl-2-L-amino-6-oxoheptanedioate <=> N-Succinyl-LL-2,6-diaminoheptanedioate. N-Succinyl-LL-2,6-diaminoheptanedioate + 2-Oxoglutarate <=> N-Succinyl-2-L-amino-6-oxoheptanedioate + L-Glutamate (R04475, EC 2.6.1.17). Catalysed by acetylornithine/N-succinyldiaminopimelate aminotransferase: F0344_30660; N-succinyldiaminopimelate aminotransferase: F0344_18895.
7. N-Succinyl-LL-2,6-diaminoheptanedioate <=> LL-2,6-Diaminoheptanedioate. N-Succinyl-LL-2,6-diaminoheptanedioate + H2O <=> Succinate + LL-2,6-Diaminoheptanedioate (R02734, EC 3.5.1.18). Catalysed by succinyl-diaminopimelate desuccinylase: F0344_11340.
8. LL-2,6-Diaminoheptanedioate <=> meso-2,6-Diaminoheptanedioate (R02735, EC 5.1.1.7). Catalysed by diaminopimelate epimerase: F0344_07180.
9. meso-2,6-Diaminoheptanedioate <=> L-Lysine. meso-2,6-Diaminoheptanedioate <=> L-Lysine + CO2 (R00451, EC 4.1.1.20). Catalysed by diaminopimelate decarboxylase: F0344_02305, lysA (F0344_10025).

Reaction sequence 10
1. GTP <=> 2,5-Diamino-6-(5-phospho-D-ribosylamino)pyrimidin-4(3H)-one. GTP + 4 H2O <=> Formate + 2,5-Diamino-6-(5-phospho-D-ribosylamino)pyrimidin-4(3H)-one + 2 Orthophosphate (R00425, EC 3.5.4.25). Catalysed by 3,4-dihydroxy 2-butanone 4-phosphate synthase / GTP cyclohydrolase II: F0344_31300.
2. 2,5-Diamino-6-(5-phospho-D-ribosylamino)pyrimidin-4(3H)-one <=> 5-Amino-6-(5'-phosphoribosylamino)uracil. 2,5-Diamino-6-(5-phospho-D-ribosylamino)pyrimidin-4(3H)-one + H2O <=> 5-Amino-6-(5'-phosphoribosylamino)uracil + Ammonia (R03459, EC 3.5.4.26). Catalysed by diaminohydroxyphosphoribosylaminopyrimidine deaminase / 5-amino-6-(5-phosphoribosylamino)uracil reductase: ribD (F0344_31285).
3. 5-Amino-6-(5'-phosphoribosylamino)uracil <=> 5-Amino-6-(5'-phospho-D-ribitylamino)uracil. 5-Amino-6-(5'-phospho-D-ribitylamino)uracil + NADP+ <=> 5-Amino-6-(5'-phosphoribosylamino)uracil + NADPH + H+ (R03458, EC 1.1.1.193). Catalysed by diaminohydroxyphosphoribosylaminopyrimidine deaminase / 5-amino-6-(5-phosphoribosylamino)uracil reductase: ribD.
4. 5-Amino-6-(5'-phospho-D-ribitylamino)uracil <=> 5-Amino-6-(1-D-ribitylamino)uracil. 5-Amino-6-(5'-phospho-D-ribitylamino)uracil + H2O <=> 5-Amino-6-(1-D-ribitylamino)uracil + Orthophosphate (R07280, EC 3.1.3.104). Catalysed by FMN hydrolase / 5-amino-6-(5-phospho-D-ribitylamino)uracil phosphatase: F0344_20990.
5. New starting compound: D-Ribulose 5-phosphate <=> L-3,4-Dihydroxybutan-2-one 4-phosphate. D-Ribulose 5-phosphate <=> L-3,4-Dihydroxybutan-2-one 4-phosphate + Formate (R07281, EC 4.1.99.12). Catalysed by 3,4-dihydroxy 2-butanone 4-phosphate synthase / GTP cyclohydrolase II: F0344_31300.

Name of this pathway: Metabolic pathways - Streptomyces finlayi
KEGG pathway sfiy01100
Class: Pathway map
